# Microbial metabolism in diverse environments - Bacillus subtilis subsp. subtilis AG1839 (part 2 of 2)
KEGG pathway bsut01120
Organism: Bacillus subtilis subsp. subtilis AG1839 (Prokaryotes > Bacteria > Bacilli > Bacillus)
Projected from a reference pathway through KEGG orthologs, so not all of it need apply to this organism.

## Further reactions
2-Oxoglutarate <=> Succinyl-CoA. 2-Oxoglutarate + CoA + NAD+ <=> Succinyl-CoA + CO2 + NADH + H+ (R08549, EC 1.2.1.105). Catalysed by 2-oxoglutarate dehydrogenase E1 component: odhA (BSUB_02084); dihydrolipoyl dehydrogenase: acoL, pdhD, lpdV; 2-oxoglutarate dehydrogenase E2 component (dihydrolipoamide succinyltransferase): odhB (BSUB_02083).
4-Aminobutanoate <=> Succinate semialdehyde. 4-Aminobutanoate + 2-Oxoglutarate <=> Succinate semialdehyde + L-Glutamate (R01648, EC 2.6.1.19). Catalysed by 4-aminobutyrate aminotransferase / (S)-3-amino-2-methylpropionate transaminase / 5-aminovalerate transaminase: gabT.
L-Glutamyl-tRNA(Glu) <=> (S)-4-Amino-5-oxopentanoate. L-Glutamyl-tRNA(Glu) + NADPH + H+ <=> (S)-4-Amino-5-oxopentanoate + tRNA(Glu) + NADP+ (R04109, EC 1.2.1.70). Catalysed by glutamyl-tRNA reductase: hemA (BSUB_03004).
(S)-4-Amino-5-oxopentanoate <=> 5-Aminolevulinate. 5-Aminolevulinate <=> (S)-4-Amino-5-oxopentanoate (R02272, EC 5.4.3.8). Catalysed by glutamate-1-semialdehyde 2,1-aminomutase: gsaB (BSUB_00945), hemL (BSUB_02999).
5-Aminolevulinate <=> Porphobilinogen. 2 5-Aminolevulinate <=> Porphobilinogen + 2 H2O (R00036, EC 4.2.1.24). Catalysed by porphobilinogen synthase: hemB (BSUB_03000).
Porphobilinogen <=> Hydroxymethylbilane. 4 Porphobilinogen + H2O <=> Hydroxymethylbilane + 4 Ammonia (R00084, EC 2.5.1.61). Catalysed by hydroxymethylbilane synthase: hemC (BSUB_03002).
Hydroxymethylbilane <=> Uroporphyrinogen III. Hydroxymethylbilane <=> Uroporphyrinogen III + H2O (R03165, EC 4.2.1.75). Catalysed by uroporphyrinogen-III synthase: yjjA (BSUB_01332), hemD (BSUB_03001); uroporphyrinogen III methyltransferase / synthase: nasF (BSUB_00377).
Uroporphyrinogen III <=> Precorrin 2. 2 S-Adenosyl-L-methionine + Uroporphyrinogen III <=> 2 S-Adenosyl-L-homocysteine + Precorrin 2 (R03194, EC 2.1.1.107). Catalysed by uroporphyrin-III C-methyltransferase: sumT (BSUB_01692); uroporphyrinogen III methyltransferase / synthase: nasF.
3-Phospho-D-glycerate <=> 3-Phosphonooxypyruvate. 3-Phospho-D-glycerate + NAD+ <=> 3-Phosphonooxypyruvate + NADH + H+ (R01513, EC 1.1.1.95). Catalysed by D-3-phosphoglycerate dehydrogenase / 2-oxoglutarate reductase: yoaD (BSUB_01995), serA (BSUB_02476).
Glycerone phosphate <=> Methylglyoxal. Glycerone phosphate <=> Methylglyoxal + Orthophosphate (R01016, EC 4.2.3.3). Catalysed by methylglyoxal synthase: mgsA (BSUB_02415).
D-Ribose 5-phosphate <=> 5-Phospho-alpha-D-ribose 1-diphosphate. ATP + D-Ribose 5-phosphate <=> AMP + 5-Phospho-alpha-D-ribose 1-diphosphate (R01049, EC 2.7.6.1). Catalysed by ribose-phosphate pyrophosphokinase: prs (BSUB_00062).
D-Lysine <=> 6-Amino-2-oxohexanoate. D-Lysine + 2-Oxo acid <=> 6-Amino-2-oxohexanoate + D-Amino acid (R02851, EC 2.6.1.21). Catalysed by D-alanine transaminase: dat (BSUB_01062).
L-Serine <=> O-Acetyl-L-serine. L-Serine + Acetyl-CoA <=> O-Acetyl-L-serine + CoA (R00586, EC 2.3.1.30). Catalysed by serine O-acetyltransferase: cysE (BSUB_00121).
Hydrogen sulfide + O-Acetyl-L-serine <=> Acetate + L-Cysteine. O-Acetyl-L-serine + Hydrogen sulfide <=> L-Cysteine + Acetate (R00897, EC 2.5.1.47). Catalysed by cysteine synthase: cysK (BSUB_00086), ytkP (BSUB_03188).
L-Serine <=> 5,10-Methylenetetrahydromethanopterin. L-Serine + 5,6,7,8-Tetrahydromethanopterin <=> 5,10-Methylenetetrahydromethanopterin + Glycine + H2O (R09099, EC 2.1.2.1). Catalysed by glycine hydroxymethyltransferase: glyA.
2-Phospho-D-glycerate <=> 3-Phospho-D-glycerate (R01518, EC 5.4.2.12). Catalysed by 2,3-bisphosphoglycerate-independent phosphoglycerate mutase: pgm (BSUB_03619).
alpha-D-Glucose 6-phosphate <=> beta-D-Fructose 6-phosphate (R02740, EC 5.3.1.9). Catalysed by glucose-6-phosphate isomerase: pgi.
4-Hydroxybenzoate <=> Phenol. 4-Hydroxybenzoate <=> Phenol + CO2 (R01238, EC 4.1.1.61). Catalysed by vanillate/4-hydroxybenzoate decarboxylase subunit C: ubiD (BSUB_00413); flavin prenyltransferase: ubiX (BSUB_00412); vanillate/4-hydroxybenzoate decarboxylase subunit D: bsdD (BSUB_00414).
Formate <=> CO2. Formate + NAD+ <=> H+ + CO2 + NADH (R00519, EC 1.17.1.9). Catalysed by formate dehydrogenase major subunit: yjgC (BSUB_01324), yrhE (BSUB_02904).
2,3-Dihydroxytoluene <=> 2-Hydroxy-6-keto-2,4-heptadienoate. 2,3-Dihydroxytoluene + Oxygen <=> 2-Hydroxy-6-keto-2,4-heptadienoate (R04089, EC 1.13.11.2). Catalysed by catechol 2,3-dioxygenase: catE.
Formaldehyde <=> Formate. Formaldehyde + NAD+ + H2O <=> Formate + NADH + H+ (R00604, EC 1.2.1.46). Catalysed by glutathione-independent formaldehyde dehydrogenase: yycR (BSUB_04271).
S-(Hydroxymethyl)glutathione <=> S-Formylglutathione. S-(Hydroxymethyl)glutathione + NAD+ <=> S-Formylglutathione + NADH + H+ (R06983, EC 1.1.1.284). Catalysed by S-(hydroxymethyl)glutathione dehydrogenase / alcohol dehydrogenase: adhB (BSUB_02878).
D-Gluconic acid <=> 6-Phospho-D-gluconate. ATP + D-Gluconic acid <=> ADP + 6-Phospho-D-gluconate (R01737, EC 2.7.1.12). Catalysed by gluconokinase: gntK (BSUB_04249).
D-Gluconic acid <=> 2-Keto-D-gluconic acid. D-Gluconic acid + NADP+ <=> 2-Keto-D-gluconic acid + NADPH + H+ (R01739, EC 1.1.1.215). Catalysed by glyoxylate/hydroxypyruvate/2-ketogluconate reductase: yvcT.
2-Dehydro-3-deoxy-D-gluconate <=> (4S)-4,6-Dihydroxy-2,5-dioxohexanoate. 2-Dehydro-3-deoxy-D-gluconate + NAD+ <=> (4S)-4,6-Dihydroxy-2,5-dioxohexanoate + NADH + H+ (R01542, EC 1.1.1.127). Catalysed by 2-dehydro-3-deoxy-D-gluconate 5-dehydrogenase: kduD (BSUB_02380).
L-Aspartate 4-semialdehyde <=> (2S,4S)-4-Hydroxy-2,3,4,5-tetrahydrodipicolinate. L-Aspartate 4-semialdehyde + Pyruvate <=> (2S,4S)-4-Hydroxy-2,3,4,5-tetrahydrodipicolinate + H2O (R10147, EC 4.3.3.7). Catalysed by 4-hydroxy-tetrahydrodipicolinate synthase: dapA (BSUB_01809).
3-Hydroxypimeloyl-CoA <=> 3-Oxopimeloyl-CoA. 3-Hydroxypimeloyl-CoA + NAD+ <=> 3-Oxopimeloyl-CoA + NADH + H+ (R05305, EC 1.1.1.35). Catalysed by 3-hydroxyacyl-CoA dehydrogenase: fadN.
3-Oxopimeloyl-CoA <=> Glutaryl-CoA. 3-Oxopimeloyl-CoA + CoA <=> Glutaryl-CoA + Acetyl-CoA (R05586, EC 2.3.1.16). Catalysed by acetyl-CoA acyltransferase: fadA.
Xanthine <=> Urate. Xanthine + NAD+ + H2O <=> Urate + NADH + H+ (R02103, EC 1.17.1.4). Catalysed by xanthine dehydrogenase molybdenum-binding subunit: pucD (BSUB_03467); xanthine dehydrogenase FAD-binding subunit: pucC (BSUB_03468); xanthine dehydrogenase iron-sulfur-binding subunit: pucE (BSUB_03466).
Urate <=> 5-Hydroxyisourate. Urate + Oxygen + H2O <=> 5-Hydroxyisourate + Hydrogen peroxide (R02106, EC 1.7.3.3). Catalysed by urate oxidase / 2-oxo-4-hydroxy-4-carboxy-5-ureidoimidazoline decarboxylase: pucL (BSUB_03463).
5-Hydroxyisourate <=> 5-Hydroxy-2-oxo-4-ureido-2,5-dihydro-1H-imidazole-5-carboxylate. 5-Hydroxyisourate + H2O <=> 5-Hydroxy-2-oxo-4-ureido-2,5-dihydro-1H-imidazole-5-carboxylate (R06601, EC 3.5.2.17). Catalysed by 5-hydroxyisourate hydrolase: pucM (BSUB_03464).
5-Hydroxy-2-oxo-4-ureido-2,5-dihydro-1H-imidazole-5-carboxylate <=> (S)-Allantoin. 5-Hydroxy-2-oxo-4-ureido-2,5-dihydro-1H-imidazole-5-carboxylate <=> (S)-Allantoin + CO2 (R06604, EC 4.1.1.97). Catalysed by urate oxidase / 2-oxo-4-hydroxy-4-carboxy-5-ureidoimidazoline decarboxylase: pucL.
(S)-Allantoin <=> Allantoate. (S)-Allantoin + H2O <=> Allantoate (R02425, EC 3.5.2.5). Catalysed by allantoinase: pucH (BSUB_03459).
Urea <=> HCO3- + Ammonia. Urea + 2 H2O <=> HCO3- + 2 Ammonia (R13420, EC 3.5.1.5). Catalysed by urease subunit alpha: ureC (BSUB_03898); urease subunit beta: ureB (BSUB_03899); urease subunit gamma: ureA (BSUB_03900).
Ammonia <=> L-Glutamine. ATP + L-Glutamate + Ammonia <=> ADP + Orthophosphate + L-Glutamine (R00253, EC 6.3.1.2). Catalysed by glutamine synthetase: glnA (BSUB_01877).
Allantoate <=> (S)-Ureidoglycine. Allantoate + H2O <=> (S)-Ureidoglycine + Ammonia + CO2 (R02423, EC 3.5.3.9). Catalysed by allantoate deiminase: pucF (BSUB_03472).
1,3,7-Trimethyluric acid <=> 3,6,8-Trimethylallantoin. 1,3,7-Trimethyluric acid + Oxygen + 2 H2O <=> 3,6,8-Trimethylallantoin + CO2 + Hydrogen peroxide (R07981, EC 1.7.3.3). Catalysed by urate oxidase / 2-oxo-4-hydroxy-4-carboxy-5-ureidoimidazoline decarboxylase: pucL.
3'-Phosphoadenylyl sulfate <=> Adenylyl sulfate. 3'-Phosphoadenylyl sulfate + H2O <=> Adenylyl sulfate + Orthophosphate (R00508, EC 3.1.3.7). Catalysed by bifunctional oligoribonuclease and PAP phosphatase NrnA: nrnA (BSUB_03115).
O-Succinyl-L-homoserine + Hydrogen sulfide <=> L-Homocysteine + Succinate (R01288, EC 2.5.1.48). Catalysed by cystathionine gamma-synthase: metI (BSUB_01290).
D-Glucose 1-phosphate <=> UDP-glucose. UTP + D-Glucose 1-phosphate <=> Diphosphate + UDP-glucose (R00289, EC 2.7.7.9). Catalysed by UTP--glucose-1-phosphate uridylyltransferase: yngB (BSUB_01956), ytdA (BSUB_03275), gtaB (BSUB_03798), BSUB_03802.
UDP-glucose <=> UDP-glucuronate. UDP-glucose + H2O + 2 NAD+ <=> UDP-glucuronate + 2 NADH + 2 H+ (R00286, EC 1.1.1.22). Catalysed by UDPglucose 6-dehydrogenase: ytcA (BSUB_03276), tuaD (BSUB_03789), ugd (BSUB_03856).
Ethanol <=> Acetaldehyde. Ethanol + NADP+ <=> Acetaldehyde + NADPH + H+ (R00746, EC 1.1.1.2). Catalysed by alcohol dehydrogenase (NADP+): adhA (BSUB_02883).
Ethanol <=> Acetaldehyde. Ethanol + NAD+ <=> Acetaldehyde + NADH + H+ (R00754, EC 1.1.1.1). Catalysed by S-(hydroxymethyl)glutathione dehydrogenase / alcohol dehydrogenase: adhB.
D-Fructose 1-phosphate <=> Glycerone phosphate. D-Fructose 1-phosphate <=> Glycerone phosphate + D-Glyceraldehyde (R02568, EC 4.1.2.13). Catalysed by fructose-bisphosphate aldolase, class II: fbaA.
alpha-D-Glucose <=> beta-D-Glucose (R01602, EC 5.1.3.3). Catalysed by aldose 1-epimerase: galM (BSUB_01974).
beta-D-Glucose <=> D-Glucono-1,5-lactone. beta-D-Glucose + NAD+ <=> D-Glucono-1,5-lactone + NADH + H+ (R01520, EC 1.1.1.47). Catalysed by glucose 1-dehydrogenase: ycdF (BSUB_00332), gdh (BSUB_00444).
beta-D-Glucose <=> D-Glucono-1,5-lactone. beta-D-Glucose + NADP+ <=> D-Glucono-1,5-lactone + NADPH + H+ (R01521, EC 1.1.1.47). Catalysed by glucose 1-dehydrogenase: ycdF, gdh.
beta-D-Glucose <=> beta-D-Glucose 6-phosphate. ATP + beta-D-Glucose <=> ADP + beta-D-Glucose 6-phosphate (R01600, EC 2.7.1.2). Catalysed by glucokinase: glcK (BSUB_02662).
alpha-D-Glucose <=> alpha-D-Glucose 6-phosphate. ATP + alpha-D-Glucose <=> ADP + alpha-D-Glucose 6-phosphate (R01786, EC 2.7.1.2). Catalysed by glucokinase: glcK.
D-Glucose 1-phosphate <=> alpha-D-Glucose 6-phosphate (R00959, EC 5.4.2.2). Catalysed by phosphoglucomutase: pgcA (BSUB_01026).
Butanoyl-CoA <=> Crotonoyl-CoA. Butanoyl-CoA + FAD <=> FADH2 + Crotonoyl-CoA (R01175, EC 1.3.8.1). Catalysed by butyryl-CoA dehydrogenase: acdA (BSUB_03952).
myo-Inositol <=> 2,4,6/3,5-Pentahydroxycyclohexanone. myo-Inositol + NAD+ <=> 2,4,6/3,5-Pentahydroxycyclohexanone + NADH + H+ (R01183, EC 1.1.1.18). Catalysed by myo-inositol 2-dehydrogenase / D-chiro-inositol 1-dehydrogenase: yrbE (BSUB_02962), iolG (BSUB_04212).
2,4,6/3,5-Pentahydroxycyclohexanone <=> 3D-3,5/4-Trihydroxycyclohexane-1,2-dione. 2,4,6/3,5-Pentahydroxycyclohexanone <=> 3D-3,5/4-Trihydroxycyclohexane-1,2-dione + H2O (R02782, EC 4.2.1.44). Catalysed by inosose dehydratase: iolE (BSUB_04214).
3D-3,5/4-Trihydroxycyclohexane-1,2-dione <=> 5-Deoxy-D-glucuronate. 3D-3,5/4-Trihydroxycyclohexane-1,2-dione + H2O <=> 5-Deoxy-D-glucuronate (R08603, EC 3.7.1.22). Catalysed by 3D-(3,5/4)-trihydroxycyclohexane-1,2-dione acylhydrolase (decyclizing): iolD (BSUB_04215).
5-Deoxy-D-glucuronate <=> 2-Deoxy-5-keto-D-gluconic acid (R08503, EC 5.3.1.30). Catalysed by 5-deoxy-glucuronate isomerase: iolB (BSUB_04217).
2-Deoxy-5-keto-D-gluconic acid <=> 2-Deoxy-5-keto-D-gluconic acid 6-phosphate. 2-Deoxy-5-keto-D-gluconic acid + ATP <=> 2-Deoxy-5-keto-D-gluconic acid 6-phosphate + ADP (R05661, EC 2.7.1.92). Catalysed by 5-dehydro-2-deoxygluconokinase: iolC (BSUB_04216).
2-Deoxy-5-keto-D-gluconic acid 6-phosphate <=> Glycerone phosphate. 2-Deoxy-5-keto-D-gluconic acid 6-phosphate <=> 3-Oxopropanoate + Glycerone phosphate (R05378, EC 4.1.2.29). Catalysed by 6-phospho-5-dehydro-2-deoxy-D-gluconate aldolase: iolJ (BSUB_04209).
Benzoyl phosphate <=> Benzoate. Benzoyl phosphate + H2O <=> Benzoate + Orthophosphate (R01421, EC 3.6.1.7). Catalysed by acylphosphatase: yflL (BSUB_00839).
D-Glucuronate <=> D-Fructuronate (R01482, EC 5.3.1.12). Catalysed by glucuronate isomerase: uxaC.
L-Homoserine <=> O-Phospho-L-homoserine. ATP + L-Homoserine <=> ADP + O-Phospho-L-homoserine (R01771, EC 2.7.1.39). Catalysed by homoserine kinase: thrB (BSUB_03442).
O-Phospho-L-homoserine <=> L-Threonine. O-Phospho-L-homoserine + H2O <=> L-Threonine + Orthophosphate (R01466, EC 4.2.3.1). Catalysed by threonine synthase: thrC (BSUB_03443).
L-Homoserine <=> L-Aspartate 4-semialdehyde. L-Homoserine + NAD+ <=> L-Aspartate 4-semialdehyde + NADH + H+ (R01773, EC 1.1.1.3). Catalysed by homoserine dehydrogenase: hom (BSUB_03444).
L-Homoserine <=> L-Aspartate 4-semialdehyde. L-Homoserine + NADP+ <=> L-Aspartate 4-semialdehyde + NADPH + H+ (R01775, EC 1.1.1.3). Catalysed by homoserine dehydrogenase: hom.
L-Homoserine <=> O-Succinyl-L-homoserine. Succinyl-CoA + L-Homoserine <=> CoA + O-Succinyl-L-homoserine (R01777, EC 2.3.1.46). Catalysed by homoserine O-succinyltransferase/O-acetyltransferase: metA (BSUB_02356).
Digalacturonate <=> D-Galacturonate. Digalacturonate + H2O <=> 2 D-Galacturonate (R07413, EC 3.2.1.67). Catalysed by galacturan 1,4-alpha-galacturonidase: lplD (BSUB_00786).
Pectate <=> 4-(4-Deoxy-alpha-D-gluc-4-enuronosyl)-D-galacturonate. Pectate <=> 4-(4-Deoxy-alpha-D-gluc-4-enuronosyl)-D-galacturonate + Pectate (R02361, EC 4.2.2.2). Catalysed by pectate lyase: pel (BSUB_00830); pectate lyase C: pelC (BSUB_03725).
L-Rhamnose <=> L-Rhamnulose (R02437, EC 5.3.1.14). Catalysed by L-rhamnose isomerase: yulE (BSUB_03333).
L-Rhamnulose <=> L-Rhamnulose 1-phosphate. ATP + L-Rhamnulose <=> ADP + L-Rhamnulose 1-phosphate (R03014, EC 2.7.1.5). Catalysed by rhamnulokinase: yulC (BSUB_03335).
(S)-Lactate <=> Pyruvate. (S)-Lactate + NAD+ <=> Pyruvate + NADH + H+ (R00703, EC 1.1.1.27). Catalysed by L-lactate dehydrogenase: ldh (BSUB_00354).
4-Hydroxyphenylacetate <=> 3,4-Dihydroxyphenylacetate. 4-Hydroxyphenylacetate + Oxygen + NADH + H+ <=> 3,4-Dihydroxyphenylacetate + NAD+ + H2O (R02698, EC 1.14.14.9). Catalysed by 4-hydroxyphenylacetate 3-monooxygenase: yoaI (BSUB_02002).
N-Succinyl-LL-2,6-diaminoheptanedioate <=> LL-2,6-Diaminoheptanedioate. N-Succinyl-LL-2,6-diaminoheptanedioate + H2O <=> Succinate + LL-2,6-Diaminoheptanedioate (R02734, EC 3.5.1.18). Catalysed by succinyl-diaminopimelate desuccinylase: ytjP (BSUB_03189).
LL-2,6-Diaminoheptanedioate <=> meso-2,6-Diaminoheptanedioate (R02735, EC 5.1.1.7). Catalysed by diaminopimelate epimerase: dapF (BSUB_03435).
meso-2,6-Diaminoheptanedioate <=> L-Lysine. meso-2,6-Diaminoheptanedioate <=> L-Lysine + CO2 (R00451, EC 4.1.1.20). Catalysed by diaminopimelate decarboxylase: lysA (BSUB_02508).
4-Hydroxy-3-methoxy-benzaldehyde <=> Vanillate. 4-Hydroxy-3-methoxy-benzaldehyde + NAD+ + H2O <=> Vanillate + NADH + H+ (R05699, EC 1.2.1.67). Catalysed by vanillin dehydrogenase: yfmT (BSUB_00809).
D-Fructose <=> D-Fructose 1-phosphate. Protein N(pi)-phospho-L-histidine + D-Fructose <=> Protein histidine + D-Fructose 1-phosphate (R03232, EC 2.7.1.202). Catalysed by fructose PTS system EIIBC or EIIC component: fruA (BSUB_01567).
2-Carboxy-2,5-dihydro-5-oxofuran-2-acetate <=> 2-Oxo-2,3-dihydrofuran-5-acetate. 2-Carboxy-2,5-dihydro-5-oxofuran-2-acetate <=> 2-Oxo-2,3-dihydrofuran-5-acetate + CO2 (R03470, EC 4.1.1.44). Catalysed by 4-carboxymuconolactone decarboxylase: BSUB_02882.
D-Allose 6-phosphate <=> D-Allulose 6-phosphate (R09030, EC 5.3.1.6). Catalysed by ribose 5-phosphate isomerase B: ywlF.
3-Hydroxy-3-(4-methylpent-3-en-1-yl)glutaryl-CoA <=> 7-Methyl-3-oxo-6-octenoyl-CoA. 3-Hydroxy-3-(4-methylpent-3-en-1-yl)glutaryl-CoA <=> 7-Methyl-3-oxo-6-octenoyl-CoA + Acetate (R08090, EC 4.1.3.4). Catalysed by hydroxymethylglutaryl-CoA lyase: yngG (BSUB_01961).
7-Methyl-3-oxo-6-octenoyl-CoA <=> 5-Methylhex-4-enoyl-CoA + Acetyl-CoA. 7-Methyl-3-oxo-6-octenoyl-CoA + CoA <=> 5-Methylhex-4-enoyl-CoA + Acetyl-CoA (R08091, EC 2.3.1.16). Catalysed by acetyl-CoA acyltransferase: fadA.
5-Methyl-3-oxo-4-hexenoyl-CoA <=> 3-Methylcrotonyl-CoA. 5-Methyl-3-oxo-4-hexenoyl-CoA + CoA <=> 3-Methylcrotonyl-CoA + Acetyl-CoA (R08095, EC 2.3.1.16). Catalysed by acetyl-CoA acyltransferase: fadA.
O-Phospho-L-serine <=> 3-Phosphonooxypyruvate. O-Phospho-L-serine + 2-Oxoglutarate <=> 3-Phosphonooxypyruvate + L-Glutamate (R04173, EC 2.6.1.52). Catalysed by phosphoserine aminotransferase: serC (BSUB_01099).
2,3,4,5-Tetrahydrodipicolinate <=> (2S,4S)-4-Hydroxy-2,3,4,5-tetrahydrodipicolinate. 2,3,4,5-Tetrahydrodipicolinate + NAD+ + H2O <=> (2S,4S)-4-Hydroxy-2,3,4,5-tetrahydrodipicolinate + NADH + H+ (R04198, EC 1.17.1.8). Catalysed by 4-hydroxy-tetrahydrodipicolinate reductase: dapB (BSUB_02416).
2,3,4,5-Tetrahydrodipicolinate <=> (2S,4S)-4-Hydroxy-2,3,4,5-tetrahydrodipicolinate. 2,3,4,5-Tetrahydrodipicolinate + NADP+ + H2O <=> (2S,4S)-4-Hydroxy-2,3,4,5-tetrahydrodipicolinate + NADPH + H+ (R04199, EC 1.17.1.8). Catalysed by 4-hydroxy-tetrahydrodipicolinate reductase: dapB.
N-Succinyl-LL-2,6-diaminoheptanedioate <=> N-Succinyl-2-L-amino-6-oxoheptanedioate. N-Succinyl-LL-2,6-diaminoheptanedioate + 2-Oxoglutarate <=> N-Succinyl-2-L-amino-6-oxoheptanedioate + L-Glutamate (R04475, EC 2.6.1.17). Catalysed by acetylornithine/N-succinyldiaminopimelate aminotransferase: argD (BSUB_01221).
3-Sulfocatechol <=> 2-Hydroxymuconate. 3-Sulfocatechol + Oxygen + H2O <=> 2-Hydroxymuconate + Sulfite (R07795, EC 1.13.11.2). Catalysed by catechol 2,3-dioxygenase: catE.
Parathion <=> Paraoxon. Parathion + [Reduced NADPH---hemoprotein reductase] + Oxygen <=> Paraoxon + [Oxidized NADPH---hemoprotein reductase] + Sulfur + H2O (R05259, EC 1.14.14.1). Catalysed by cytochrome P450 / NADPH-cytochrome P450 reductase: yetO (BSUB_00799), cypB (BSUB_02898).
Chloroacetaldehyde <=> Chloroacetic acid. Chloroacetaldehyde + NAD+ + H2O <=> Chloroacetic acid + NADH + H+ (R05286, EC 1.2.1.3). Catalysed by aldehyde dehydrogenase (NAD+): dhaS, ywdH, aldY, aldX.
Chloroacetic acid <=> Glycolate. Chloroacetic acid + H2O <=> Glycolate + Hydrochloric acid (R05287, EC 3.8.1.2). Catalysed by 2-haloacid dehalogenase: yfnB (BSUB_00807).
trans-3-Chloro-2-propene-1-ol <=> trans-3-Chloroallyl aldehyde. trans-3-Chloro-2-propene-1-ol + NAD+ <=> trans-3-Chloroallyl aldehyde + NADH + H+ (R05233, EC 1.1.1.1). Catalysed by S-(hydroxymethyl)glutathione dehydrogenase / alcohol dehydrogenase: adhB.
trans-3-Chloroallyl aldehyde <=> trans-3-Chloroacrylic acid. trans-3-Chloroallyl aldehyde + H2O <=> trans-3-Chloroacrylic acid + 2 H+ (R05237, EC 1.2.1.3). Catalysed by aldehyde dehydrogenase (NAD+): dhaS, ywdH, aldY, aldX.
cis-3-Chloro-2-propene-1-ol <=> cis-3-Chloroallyl aldehyde. cis-3-Chloro-2-propene-1-ol + NAD+ <=> cis-3-Chloroallyl aldehyde + NADH + H+ (R05234, EC 1.1.1.1). Catalysed by S-(hydroxymethyl)glutathione dehydrogenase / alcohol dehydrogenase: adhB.
cis-3-Chloroallyl aldehyde <=> cis-3-Chloroacrylic acid. cis-3-Chloroallyl aldehyde + H2O <=> cis-3-Chloroacrylic acid + 2 H+ (R05238, EC 1.2.1.3). Catalysed by aldehyde dehydrogenase (NAD+): dhaS, ywdH, aldY, aldX.
3-Vinylcatechol <=> 2-Hydroxy-6-oxoocta-2,4,7-trienoate. 3-Vinylcatechol + Oxygen <=> 2-Hydroxy-6-oxoocta-2,4,7-trienoate (R05404, EC 1.13.11.2). Catalysed by catechol 2,3-dioxygenase: catE.
Benzoylacetyl-CoA <=> Benzoyl-CoA. Benzoylacetyl-CoA + CoA <=> Benzoyl-CoA + Acetyl-CoA (R05506, EC 2.3.1.16). Catalysed by acetyl-CoA acyltransferase: fadA.
4-Chlorocatechol <=> 5-Chloro-2-hydroxymuconic semialdehyde. 4-Chlorocatechol + Oxygen <=> 5-Chloro-2-hydroxymuconic semialdehyde (R05406, EC 1.13.11.2). Catalysed by catechol 2,3-dioxygenase: catE.
D-Mannonate <=> 2-Dehydro-3-deoxy-D-gluconate. D-Mannonate <=> 2-Dehydro-3-deoxy-D-gluconate + H2O (R05606, EC 4.2.1.8). Catalysed by mannonate dehydratase: uxuA (BSUB_01343).
1-Hydroxymethylnaphthalene <=> 1-Naphthaldehyde. 1-Hydroxymethylnaphthalene + NAD+ <=> 1-Naphthaldehyde + NADH + H+ (R06917, EC 1.1.1.1). Catalysed by S-(hydroxymethyl)glutathione dehydrogenase / alcohol dehydrogenase: adhB.
(2-Naphthyl)methanol <=> 2-Naphthaldehyde. (2-Naphthyl)methanol + NAD+ <=> 2-Naphthaldehyde + NADH + H+ (R06927, EC 1.1.1.1). Catalysed by S-(hydroxymethyl)glutathione dehydrogenase / alcohol dehydrogenase: adhB.
3-Hydroxy-5-oxohexanoate <=> 3-Hydroxy-5-oxohexanoyl-CoA. 3-Hydroxy-5-oxohexanoate + Acetyl-CoA <=> 3-Hydroxy-5-oxohexanoyl-CoA + Acetate (R07832, EC 2.8.3.8). Catalysed by acetate CoA/acetoacetate CoA-transferase alpha subunit: yodS (BSUB_02125); acetate CoA/acetoacetate CoA-transferase beta subunit: yodR (BSUB_02124).
1D-chiro-Inositol <=> 1-Keto-D-chiro-inositol. 1D-chiro-Inositol + NAD+ <=> 1-Keto-D-chiro-inositol + NADH + H+ (R09951, EC 1.1.1.369). Catalysed by myo-inositol 2-dehydrogenase / D-chiro-inositol 1-dehydrogenase: yrbE, iolG.
1-Keto-D-chiro-inositol <=> 2,4,6/3,5-Pentahydroxycyclohexanone (R09952, EC 5.3.99.11). Catalysed by 2-keto-myo-inositol isomerase: iolI (BSUB_04210).
scyllo-Inositol <=> 2,4,6/3,5-Pentahydroxycyclohexanone. scyllo-Inositol + NAD+ <=> 2,4,6/3,5-Pentahydroxycyclohexanone + NADH + H+ (R09953, EC 1.1.1.370). Catalysed by scyllo-inositol 2-dehydrogenase (NAD+): iolX (BSUB_01182).
scyllo-Inositol <=> 2,4,6/3,5-Pentahydroxycyclohexanone. scyllo-Inositol + NADP+ <=> 2,4,6/3,5-Pentahydroxycyclohexanone + NADPH + H+ (R09954, EC 1.1.1.371, 1.1.1.-). Catalysed by scyllo-inositol 2-dehydrogenase (NADP+): iolW (BSUB_03581); scyllo-inositol 2-dehydrogenase (NADP+): yulF (BSUB_03332).
Methanesulfonic acid <=> Sulfite. Methanesulfonic acid + Reduced FMN + Oxygen <=> FMN + Sulfite + H2O + Formaldehyde (R10206, EC 1.14.14.34, 1.14.14.5). Catalysed by alkanesulfonate monooxygenase: ssuD (BSUB_00980).
3,24-Dioxocholest-4-en-26-oyl-CoA <=> 3-Oxochol-4-en-24-oyl-CoA. 3,24-Dioxocholest-4-en-26-oyl-CoA + CoA <=> 3-Oxochol-4-en-24-oyl-CoA + Propanoyl-CoA (R13467, EC 2.3.1.16). Catalysed by acetyl-CoA acyltransferase: fadA.
3,22-Dioxochol-4-en-24-oyl-CoA <=> 3-Oxopregnene-20-carboxyl-CoA. 3,22-Dioxochol-4-en-24-oyl-CoA + CoA <=> 3-Oxopregnene-20-carboxyl-CoA + Acetyl-CoA (R13471, EC 2.3.1.16). Catalysed by acetyl-CoA acyltransferase: fadA.
3-[(3aS,4S,5R,7aS)-5-Hydroxy-7a-methyl-1-oxooctahydro-1H-inden-4-yl]-3-oxopropanoyl-CoA <=> (3aS,4S,5R,7aS)-5-Hydroxy-7a-methyl-1-oxooctahydro-1H-indene-4-carboxyl-CoA + Acetyl-CoA. 3-[(3aS,4S,5R,7aS)-5-Hydroxy-7a-methyl-1-oxooctahydro-1H-inden-4-yl]-3-oxopropanoyl-CoA + CoA <=> (3aS,4S,5R,7aS)-5-Hydroxy-7a-methyl-1-oxooctahydro-1H-indene-4-carboxyl-CoA + Acetyl-CoA (R13479, EC 2.3.1.16). Catalysed by acetyl-CoA acyltransferase: fadA.
9-Carboxy-6-methyl-3,7-dioxononanoyl-CoA <=> 7-Carboxy-4-methyl-5-oxoheptanoyl-CoA. 9-Carboxy-6-methyl-3,7-dioxononanoyl-CoA + CoA <=> 7-Carboxy-4-methyl-5-oxoheptanoyl-CoA + Acetyl-CoA (R13483, EC 2.3.1.16). Catalysed by acetyl-CoA acyltransferase: fadA.

## Other genes on the map
kduI (BSUB_02379): 5-keto-4-deoxyuronate isomerase [K01815; EC 5.3.1.17]

## Modules complete in this genome
Formaldehyde assimilation, ribulose monophosphate pathway (M00345)
Pentose phosphate pathway (Pentose phosphate cycle) (M00004)
Pentose phosphate pathway, oxidative phase, glucose-6P => ribulose-5P (M00006)
Pentose phosphate pathway, non-oxidative phase, fructose-6P => ribose-5P (M00007)
Assimilatory sulfate reduction, sulfate => H2S (M00176)
Assimilatory nitrate reduction, nitrate => ammonia (M00531)
Galacturonate degradation, bacteria, galacturonate => pyruvate + glyceraldehyde-3P (M00631)
Phosphate acetyltransferase-acetate kinase pathway, acetyl-CoA => acetate (M00579)
Methylcitrate cycle (M00982)
